One subsystem of BP (cumbof/muODE), a genome-scale metabolic model of an organism or community that the file does not name: 10 reactions and 3 genes.

1. (S)-malate hydro-lyase (fumarate-forming), EC 4.2.1.2
   L-Malate ⇌ H2O + Fumarate  (cytosol)

2. fumarate reductase, EC 1.3.5.1
   Fumarate + Menaquinol 8 → Succinate + Menaquinone 8  (cytosol)
   Genes: ABXX02000007_1_41

3. Succinate:CoA ligase (ADP-forming), EC 6.2.1.5
   ATP + CoA + Succinate ⇌ ADP + Phosphate + Succinyl-CoA  (cytosol)
   Genes: ABXX02000003_1_291 and ABXX02000003_1_292

4. fumarate reductase complex (i.e. FRD, involved in anaerobic respiration, repressed in aerobic respiration), EC 1.3.5.1
   Succinate + Ubiquinone-8 → Fumarate + Ubiquinol-8  (cytosol)
   Genes: ABXX02000007_1_41

5. fumarate reductase, EC 1.3.5.1
   Fumarate + 2-Demethylmenaquinol 8 → Succinate + 2-Demethylmenaquinone 8  (cytosol)
   Genes: ABXX02000007_1_41

6. Succinic dehydrogenase, EC 1.3.5.1
   Succinate + Ubiquinone-6 → Fumarate + Ubiquinol-6  (cytosol)
   Genes: ABXX02000007_1_41

7. fumarate reductase, EC 1.3.5.1
   Fumarate + Menaquinol6 → Succinate + Menaquinone6  (cytosol)
   Genes: ABXX02000007_1_41

8. succinate dehydrogenase (menaquinol 7:0 proton), EC 1.3.5.1
   Fumarate [cytosol] + mql7 [extracellular space] ⇌ Succinate [cytosol] + Menaquinone 7 [extracellular space]
   Genes: ABXX02000007_1_41

9. succinate dehydrogenase (methylmenaquinol 7: 0proton), EC 1.3.5.1
   Fumarate [cytosol] + methymenaquinol 7 [extracellular space] → Succinate [cytosol] + methylmenaquinone 7 [extracellular space]
   Genes: ABXX02000007_1_41

10. Itaconate:CoA ligase (ADP-forming), EC 6.2.1.5
   H+ + ATP + CoA + Itaconate ⇌ ADP + Phosphate + Itaconyl-CoA  (cytosol)
   Genes: ABXX02000003_1_291 and ABXX02000003_1_292

Subsystem: incomplete reductive TCA cycle